A KEGG organism pathway
Organism: Paenibacillus sp. M2 (Prokaryotes > Bacteria > Bacilli > Paenibacillus)
Projected from a reference pathway through KEGG orthologs, so not all of it need apply to this organism.
Only part of this genome's gene assignments is listed here.

## Interactions and regulation (reference wiring, genes placed by orthology)
* Key: -> activation, -| inhibition, => induced expression, =| repressed expression, --- binding, -+- dissociation, ..> indirect effect, -/- lost interaction, ... state change.
* ACETMN_00610 [spo0F] -> spo0A (phosphorylation)

## Genes
* ACETMN_00610: response regulator [K02490]
* secG (ACETMN_00940): preprotein translocase subunit SecG [K03075]
* ftsY (ACETMN_11505): fused signal recognition particle receptor [K03110]
* spo0A (ACETMN_22285): two-component system, response regulator, stage 0 sporulation protein A [K07699]

This pathway is Quorum sensing - Paenibacillus sp. M2.
KEGG pathway pamz02024
Class: Cellular Processes > Cellular community - prokaryotes
